AGORA2 Haemophilus influenzae PittHH, a genome-scale metabolic model of Haemophilus influenzae PittHH: subsystems with one or two reactions
Reactions are grouped by the subsystem they have in other AGORA2 strains.

Butanoate metabolism
1. Acetyl-CoA:acetoacetyl-CoA transferase, reversible, EC 2.8.3.8
   Acetoacetyl-CoA + Acetate ⇌ Acetoacetate + Acetyl-CoA  (cytoplasm)
   Genes: CGSHIHH_RS02830 and CGSHIHH_RS02825
2. Acetyl-CoA:butyrate-CoA transferase, reversible, EC 2.8.3.8
   Acetate + Butanoyl-CoA ⇌ Acetyl-CoA + Butyrate  (cytoplasm)
   Genes: CGSHIHH_RS02830 and CGSHIHH_RS02825

Beta-alanine metabolism
1. Aspartate 1-Decarboxylase, EC 4.1.1.11, 4.1.1.15
   L-aspartate + proton → beta-alanine + Carbon dioxide  (cytoplasm)

Nucleotide sugar metabolism
1. Glucose-1-Phosphate Thymidylyltransferase, EC 2.7.7.24
   dTTP + D-Glucose 1-phosphate + proton → dTDP-glucose(2-) + Diphosphate  (cytoplasm)
2. DTDPglucose 4, 6-Dehydratase, EC 4.2.1.46
   dTDP-glucose(2-) → dTDP-4-dehydro-6-deoxy-alpha-D-glucose(2-) + Water  (cytoplasm)
   Genes: CGSHIHH_RS04315

tRNA Charging
1. glutamyl-tRNA reductase, EC 1.2.1.70
   L-Glutamyl-tRNA(Glu) + proton + Nicotinamide adenine dinucleotide phosphate - reduced → L-Glutamate 1-semialdehyde + Nicotinamide adenine dinucleotide phosphate + tRNA (Glu)  (cytoplasm)
2. Glutamyl-tRNA synthetase, EC 6.1.1.17
   ATP + L-glutamate + tRNA (Glu) → AMP + L-Glutamyl-tRNA(Glu) + Diphosphate  (cytoplasm)
   Genes: CGSHIHH_RS04895

Tetrahydrobiopterin metabolism
1. GTP Cyclohydrolase I, EC 3.5.4.16
   GTP + Water → 7,8-dihydroneopterin 3-triphosphate(4-) + Formate + proton  (cytoplasm)
   Genes: 374932.4.111_1.peg

Miscellaneous
1. Carboxylic Acid Dissociation, EC 4.2.1.1
   Carbon dioxide + Water ⇌ proton + Bicarbonate  (cytoplasm)
   Genes: CGSHIHH_RS00815

Oxidative phosphorylation
1. Inorganic Diphosphatase, EC 3.6.1.1
   Water + Diphosphate → proton + 2 hydrogenphosphate  (cytoplasm)
   Genes: CGSHIHH_RS01720

Others
1. NADPH protein-disulfide oxidoreductase
   Nicotinamide adenine dinucleotide phosphate + Protein dithiol ⇌ proton + Nicotinamide adenine dinucleotide phosphate - reduced + Protein disulfide  (cytoplasm)
   Genes: CGSHIHH_RS04255
2. Peptide-methionine thioredoxin-disulfide S-oxidoreductase
   Water + Peptide-L-methionine + Oxidized thioredoxin ⇌ Peptide-L-methionine (R)-S-oxide + Reduced thioredoxin  (cytoplasm)
   Genes: CGSHIHH_RS00535

Selenoamino acid metabolism
1. Selenophosphate Synthase, EC 2.7.9.3
   ATP + Water + Selenide → AMP + hydrogenphosphate + Selenophosphate  (cytoplasm)
   Genes: CGSHIHH_RS05985

Naphthalene degradation
1. Acetyl-CoA:acetoacetyl-CoA transferase, alpha subunit (EC 2.8.3.8), EC 2.8.3.-
   Naphthyl-2-methyl-succinic acid + Succinyl-CoA ⇌ Naphthyl-2-methyl-succinyl-CoA + Succinate  (cytoplasm)
   Genes: CGSHIHH_RS02825 and CGSHIHH_RS02830

Unassigned
1. ATP:(R)-Glycerate 3-Phosphotransferase Ec:2.7.1.31
   ATP + D-glycerate → 3-Phospho-D-glycerate + ADP + proton  (cytoplasm)
   Genes: CGSHIHH_RS07420